One subsystem of AGORA2 Enterococcus faecium E1321, a genome-scale metabolic model of Enterococcus faecium E1321, version 2.01: 25 reactions and 24 genes.

1. Deoxyribokinase, EC 2.7.1.15
   ATP + 2-deoxy-D-ribose => 2-deoxy-D-ribose 5-phosphate(2-) + ADP + H+  (cytosol)
   Genes: OM1_RS17840

2. 2-Deoxy-D-ribose-5-phosphate acetaldehyde-lyase, EC 4.1.2.4
   2-deoxy-D-ribose 5-phosphate(2-) <=> Acetaldehyde + Glyceraldehyde 3-phosphate  (cytosol)
   Genes: OM1_RS13775

3. 2-dehydro-3-deoxy-D-gluconate-6-phosphate, EC 4.1.2.14
   2-Dehydro-3-deoxy-D-gluconate 6-phosphate <=> Glyceraldehyde 3-phosphate + Pyruvate  (cytosol)
   Genes: 1138930.3.1291_1.peg

4. Transaldolase, EC 2.2.1.2
   Glyceraldehyde 3-phosphate + Sedoheptulose 7-phosphate <=> D-Erythrose 4-phosphate + D-Fructose 6-phosphate  (cytosol)
   Genes: 1138930.3.522_41.peg

5. Sedoheptulose 1,7-bisphosphate D-glyceraldehyde-3-phosphate-lyase, EC 4.1.2.13
   Sedoheptulose 1,7-bisphosphate <=> Dihydroxyacetone phosphate + D-Erythrose 4-phosphate  (cytosol)
   Genes: OM1_RS16755 or OM1_RS18255

6. Transketolase, EC 2.2.1.1
   D-Erythrose 4-phosphate + D-xylulose 5-phosphate(2-) <=> D-Fructose 6-phosphate + Glyceraldehyde 3-phosphate  (cytosol)
   Genes: 1138930.3.305_42.peg

7. Transketolase, EC 2.2.1.1
   alpha-D-Ribose 5-phosphate + D-xylulose 5-phosphate(2-) <=> Glyceraldehyde 3-phosphate + Sedoheptulose 7-phosphate  (cytosol)
   Genes: 1138930.3.305_42.peg

8. ATPSedoheptulose 7-phosphate 1-phosphotransferase, EC 2.7.1.11
   ATP + Sedoheptulose 7-phosphate => ADP + H+ + Sedoheptulose 1,7-bisphosphate  (cytosol)
   Genes: OM1_RS19170

9. 2-Deoxy-D-Ribose 1-Phosphate 1, 5-Phosphomutase Ec:5.4.2.7
   2-Deoxy-D-ribose 1-phosphate <=> 2-deoxy-D-ribose 5-phosphate(2-)  (cytosol)
   Genes: OM1_RS13745

10. beta-D-Glucose-6-phosphateNADP+ 1-oxoreductase, EC 1.1.1.49
   beta-D-glucose 6-phosphate + NADP+ <=> 6-phospho-D-glucono-1,5-lactone + H+ + NADPH  (cytosol)
   Genes: 1138930.3.2192_46.peg

11. 6-Phosphogluconolactonase, EC 3.1.1.31
   6-phospho-D-glucono-1,5-lactone + H2O => 6-Phospho-D-gluconate + H+  (cytosol)
   Genes: 1138930.3.1650_32.peg

12. Phosphogluconate Dehydrogenase, EC 1.1.1.351, 1.1.1.44
   6-Phospho-D-gluconate + NADP+ => CO2 + NADPH + D-ribulose 5-phosphate(2-)  (cytosol)
   Genes: 1138930.3.2588_18.peg or 1138930.3.508_18.peg or 1138930.3.509_18.peg

13. Ribulose 5-Phosphate 3-Epimerase, EC 5.1.3.1
   D-ribulose 5-phosphate(2-) <=> D-xylulose 5-phosphate(2-)  (cytosol)
   Genes: OM1_RS16350

14. D-Xylulose 5-phosphate D-glyceraldehyde-3-phosphate-lyase, EC 4.1.2.22
   phosphate + D-xylulose 5-phosphate(2-) => Acetyl phosphate + Glyceraldehyde 3-phosphate + H2O  (cytosol)
   Genes: OM1_RS09225

15. Ribose-5-Phosphate Isomerase, EC 5.3.1.6
   alpha-D-Ribose 5-phosphate <=> D-ribulose 5-phosphate(2-)  (cytosol)
   Genes: 1138930.3.1455_39.peg

16. glucose 6-phosphate dehydrogenase
   D-Glucose 6-phosphate + NADP+ => 6-phospho-D-glucono-1,5-lactone + H+ + NADPH  (cytosol)
   Genes: 1138930.3.2192_46.peg

17. gluconokinase, EC 2.7.1.12
   ATP + D-gluconate => 6-Phospho-D-gluconate + ADP + H+  (cytosol)
   Genes: OM1_RS15505

18. beta-D-Glucose:NAD+ 1-oxoreductase, EC 1.1.1.47
   beta D-glucose + NAD+ <=> Gluconolactone + H+ + NADH  (cytosol)
   Genes: 1138930.3.479_16.peg or 1138930.3.653_16.peg

19. beta-D-Glucose:NADP+ 1-oxoreductase, EC 1.1.1.47
   beta D-glucose + NADP+ <=> Gluconolactone + H+ + NADPH  (cytosol)
   Genes: 1138930.3.479_16.peg or 1138930.3.653_16.peg

20. Phosphopentomutase, EC 5.4.2.-, 5.4.2.2, 5.4.2.7
   alpha-D-Ribose 1-phosphate <=> alpha-D-Ribose 5-phosphate  (cytosol)
   Genes: OM1_RS13745

21. Phosphoribosylpyrophosphate Synthetase, EC 2.7.6.1
   ATP + alpha-D-Ribose 5-phosphate <=> AMP + H+ + 5-Phospho-alpha-D-ribose 1-diphosphate  (cytosol)
   Genes: OM1_RS16270 or OM1_RS12255

22. Ribokinase, EC 2.7.1.15
   ATP + D-ribose => ADP + H+ + alpha-D-Ribose 5-phosphate  (cytosol)
   Genes: OM1_RS17840

23. D-Ribulokinase, EC 2.7.1.47
   ATP + D-ribulose => ADP + H+ + D-ribulose 5-phosphate(2-)  (cytosol)
   Genes: OM1_RS14650

24. L-ribulokinase (L-ribulose), EC 2.7.1.16
   ATP + L-Ribulose => ADP + H+ + L-Ribulose 5-phosphate  (cytosol)
   Genes: OM1_RS14650

25. Xylulokinase, EC 2.7.1.17
   ATP + D-xylulose => ADP + H+ + D-xylulose 5-phosphate(2-)  (cytosol)
   Genes: OM1_RS16020

Subsystem: Pentose phosphate pathway